E_rectale_ATCC33656 (cumbof/muODE): pentose phosphate pathway (non-oxidative branch)
Organism: an organism or community that the file does not name
3 reactions and 2 genes.

1. D-Ribulose-5-phosphate 3-epimerase (rxn01116_c0), EC 5.1.3.1
   D-Ribulose5-phosphate <-> D-Xylulose5-phosphate  (cytosol)
   Genes: NC_012781_1_2068
   KEGG R01529; MetaNetX MNXR104083

2. sedoheptulose-7-phosphate:D-glyceraldehyde-3-phosphate glyceronetransferase (rxn01333_c0), EC 2.2.1.2
   Glyceraldehyde3-phosphate + Sedoheptulose7-phosphate <-> D-fructose-6-phosphate + D-Erythrose4-phosphate  (cytosol)
   Genes: NC_012781_1_2177
   KEGG R08575; MetaNetX MNXR112107

3. Ribulose Phosphate 3 Epimerase (rxn33862_c0), EC 5.1.3.1
   L-ribulose-5-phosphate <-> L-Xylulose 5-phosphate  (cytosol)
   Genes: NC_012781_1_2068